One subsystem of Path2Models BMID000000140207, a genome-scale metabolic model of Rickettsia prowazekii (strain Madrid E): 17 reactions and 12 genes.
The model assigns no subsystems; reactions are grouped by the KEGG pathway of their KEGG reaction, so a group may be only a fragment of its pathway. Arrows are two-way because the pipeline did not curate directions.

reaction | equation | compartment | EC | gene rule | PMID
Acetyl-CoA:acetyl-CoA C-acetyltransferase | CoA + acetoacetyl-CoA(4-) <-> 2 acetyl-CoA(4-) | intracellular | 2.3.1.16, 2.3.1.9 | RP737 | -
3-Hydroxyisopentyl-CoA hydro-lyase | H2O + 3-methylbut-2-enoyl-CoA <-> 3-hydroxyisovaleryl-CoA | intracellular | 4.2.1.17 | RP560 | -
(2S,3S)-3-Hydroxy-2-methylbutanoyl-CoA hydro-liase | H2O + 2-methylbut-2-enoyl-CoA <-> (2S,3S)-3-hydroxy-2-methylbutanoyl-CoA(4-) | intracellular | 4.2.1.17 | RP560 | -
(2S,3S)-3-hydroxy-2-methylbutanoyl-CoA:NAD+ oxidoreductase | H(+) + NADH(2-) + 2-methylacetoacetyl-CoA(4-) <-> (2S,3S)-3-hydroxy-2-methylbutanoyl-CoA(4-) + NAD(+) | intracellular | 1.1.1.178, 1.1.1.35 | RP560 | -
enzyme N6-(dihydrolipoyl)lysine:NAD+ oxidoreductase | H(+) + NADH(2-) + Enzyme N6-(lipoyl)lysine <-> dihydrolipoylprotein + NAD(+) | intracellular | 1.8.1.4 | RP460 or RP805 or RP179 or RP180 or RP261 or RP262 or RP530 | -
(S)-2-methylbutanoyl-CoA:enzyme N6-(dihydrolipoyl)lysine S-(2-methylbutanoyl)transferase | dihydrolipoylprotein + 2-methylbutanoyl-CoA <-> CoA + [Dihydrolipoyllysine-residue (2-methylpropanoyl)transferase] S-(2-methylbutanoyl)dihydrolipoyllysine | intracellular | 2.3.1.168 | RP460 or RP805 | -
R07604 | H(+) + [Dihydrolipoyllysine-residue (2-methylpropanoyl)transferase] S-(2-methylbutanoyl)dihydrolipoyllysine + Thiamine diphosphate <-> 2-Methyl-1-hydroxybutyl-TPP + Enzyme N6-(lipoyl)lysine | intracellular | 1.2.4.4 | RP460 or RP805 | -
R07603 | 2 H(+) + (S)-3-methyl-2-oxovalerate + Thiamine diphosphate <-> CO(2) + 2-Methyl-1-hydroxybutyl-TPP | intracellular | 1.2.4.4 | RP460 or RP805 | -
3-Hydroxy-2-methylpropanoate:NAD+ oxidoreductase | 3-hydroxy-2-isobutyrate + NAD(+) <-> H(+) + NADH(2-) + (S)-methylmalonate semialdehyde | intracellular | 1.1.1.31, 1.1.1.35 | RP560 | -
L-leucine:NAD+ oxidoreductase (deaminating) | H(+) + NADH(2-) + NH4(+) + 4-methyl-2-oxopentanoate <-> L-leucine zwitterion + H2O + NAD(+) | intracellular | 1.4.1.9 | RP428 | -
L-Leucine:2-oxoglutarate aminotransferase | 4-methyl-2-oxopentanoate + L-glutamate <-> L-leucine zwitterion + 2-oxoglutarate | intracellular | 2.6.1.42, 2.6.1.6, 2.6.1.67 | RP428 | -
L-Valine:2-oxoglutarate aminotransferase | 3-methyl-2-oxobutanoate + L-glutamate <-> L-valine zwitterion + 2-oxoglutarate | intracellular | 2.6.1.42, 2.6.1.6 | RP428 | -
L-Isoleucine:2-oxoglutarate aminotransferase | 2-oxoglutarate + L-isoleucine zwitterion <-> (S)-3-methyl-2-oxovalerate + L-glutamate | intracellular | 2.6.1.42, 2.6.1.67 | RP428 | -
L-Isoleucine:oxygen oxidoreductase (deaminating) | H2O + L-isoleucine zwitterion + dioxygen <-> NH4(+) + hydrogen peroxide + (S)-3-methyl-2-oxovalerate | intracellular | 1.4.3.2 | RP428 | -
L-Valine:NAD+ oxidoreductase(deaminating) | H(+) + NADH(2-) + NH4(+) + 3-methyl-2-oxobutanoate <-> L-valine zwitterion + H2O + NAD(+) | intracellular | 1.4.1.23, 1.4.1.9 | RP428 | -
Propanoyl-CoA:carbon-dioxide ligase (ADP-forming) | H(+) + (S)-methylmalonyl-CoA(5-) + ADP + phosphate <-> ATP + bicarbonate + propionyl-CoA(4-) | intracellular | 6.4.1.3 | RP618 or RP619 | -
(S)-3-Hydroxyisobutyryl-CoA hydro-lyase | H2O + methacrylyl-CoA <-> (S)-3-hydroxyisobutyryl-CoA | intracellular | 4.2.1.17 | RP560 | -

Genes: RP460, RP805, RP179, RP180, RP261, RP262, RP530, RP737, RP560, RP428, RP618, RP619

Subsystem: Valine, leucine and isoleucine degradation